Alanine and aspartate metabolism in Pseudomonas monteilii NBRC 103158
Subsystem of AGORA2 Pseudomonas monteilii NBRC 103158, a genome-scale metabolic model of Pseudomonas monteilii NBRC 103158, version 2.01. It holds 10 reactions and 30 genes.
Reactions are grouped by the subsystem they have in other AGORA2 strains.

reaction | equation | compartment | EC | gene rule | PMID
Alanine Racemase | L-alanine ⇌ D-alanine | cytoplasm | 5.1.1.1 | g.242449.CDS.3712 or g.242449.CDS.4614 | -
D-alanine--D-alanine ligase (EC 6.3.2.4) | 2 D-alanine + ATP → ADP + D-Alanyl-D-alanine + H+ + phosphate | cytoplasm | 6.3.2.4 | - | -
D-Amino acid dehydrogenase | D-alanine + FAD + H2O → FADH2 + Ammonium + Pyruvate | cytoplasm | 1.4.99.1 | g.242449.CDS.3668 or g.242449.CDS.1125 or g.242449.CDS.3251 | -
ala-L[c]:3-oxopropanoate aminotransferase | 2-methyl-3-oxopropanoate + L-alanine ⇌ (S)-3-aminoisobutyric acid + Pyruvate | cytoplasm | 2.6.1.18 | g.242449.CDS.66 or g.242449.CDS.3065 or g.242449.CDS.3965 or g.242449.CDS.3335 or g.242449.CDS.4145 | -
Argininosuccinate Lyase | N(omega)-(L-Arginino)succinate ⇌ L-arginine + Fumarate | cytoplasm | 4.3.2.1 | g.242449.CDS.4221 | -
Argininosuccinate Synthase | L-aspartate + ATP + L-citrulline → AMP + N(omega)-(L-Arginino)succinate + H+ + Diphosphate | cytoplasm | 6.3.4.5 | g.242449.CDS.406 | -
Asparagine Synthase (Glutamine-Hydrolysing) | L-aspartate + ATP + L-glutamine + H2O → AMP + L-asparagine + L-glutamate + H+ + Diphosphate | cytoplasm | 6.3.5.4 | g.242449.CDS.1132 | -
L-Asparagine Amidohydrolase / Cyanoamino Acid Metabolism / Nitrogen Metabolism Ec:3.5.1.1 Ec:3.5.1.38 | L-asparagine + H2O → L-aspartate + Ammonium | cytoplasm | 3.5.1.38 | g.242449.CDS.1144 or g.242449.CDS.3309 | -
L-aspartase | L-aspartate → Fumarate + Ammonium | cytoplasm | 4.3.1.1 | g.242449.CDS.3481 | -
Aspartate Transaminase | 2-Oxoglutarate + L-aspartate ⇌ L-glutamate + Oxaloacetate | cytoplasm | 2.6.1.1 | g.242449.CDS.5687 or g.242449.CDS.5710 or g.242449.CDS.5775 or g.242449.CDS.2545 or g.242449.CDS.3138 or g.242449.CDS.2221 or g.242449.CDS.4504 or g.242449.CDS.1918 or g.242449.CDS.5066 or g.242449.CDS.255 or g.242449.CDS.1249 or g.242449.CDS.2275 or g.242449.CDS.2877 or g.242449.CDS.3198 | -

Genes: g.242449.CDS.3712, g.242449.CDS.4614, g.242449.CDS.4221, g.242449.CDS.406, g.242449.CDS.1132, g.242449.CDS.3481, g.242449.CDS.5687, g.242449.CDS.5710, g.242449.CDS.5775, g.242449.CDS.2545, g.242449.CDS.3138, g.242449.CDS.2221, g.242449.CDS.4504, g.242449.CDS.1918, g.242449.CDS.5066, g.242449.CDS.255, g.242449.CDS.1249, g.242449.CDS.2275, g.242449.CDS.2877, g.242449.CDS.3198, g.242449.CDS.3668, g.242449.CDS.1125, g.242449.CDS.3251, g.242449.CDS.66, g.242449.CDS.3065, g.242449.CDS.3965, g.242449.CDS.3335, g.242449.CDS.4145, g.242449.CDS.1144, g.242449.CDS.3309